Cardiolipin Biosynthesis CL(16:1(9Z)/18:2(9Z,12Z)/20:2(11Z,14Z)/18:0) (SMP0210313)

Organism: Homo sapiens
Category: Metabolite Pathway / Metabolic

Summary:
Cardiolipin (CL) is an important component of the inner mitochondrial membrane where it constitutes about 20% of the total lipid composition. It is essential for the optimal function of numerous enzymes that are involved in mitochondrial energy metabolism (Wikipedia). Cardiolipin biosynthesis occurs mainly in the mitochondria, but there also exists an alternative synthesis route for CDP-diacylglycerol that takes place in the endoplasmic reticulum. This second route may supplement this pathway. All membrane-localized enzymes are coloured dark green in the image. First, dihydroxyacetone phosphate (or glycerone phosphate) from glycolysis is used by the cytosolic enzyme glycerol-3-phosphate dehydrogenase [NAD(+)] to synthesize sn-glycerol 3-phosphate. Second, the mitochondrial outer membrane enzyme glycerol-3-phosphate acyltransferase esterifies an acyl-group to the sn-1 position of sn-glycerol 3-phosphate to form 1-acyl-sn-glycerol 3-phosphate (lysophosphatidic acid or LPA). Third, the enzyme 1-acyl-sn-glycerol-3-phosphate acyltransferase converts LPA into phosphatidic acid (PA or 1,2-diacyl-sn-glycerol 3-phosphate) by esterifying an acyl-group to the sn-2 position of the glycerol backbone. PA is then transferred to the inner mitochondrial membrane to continue cardiolipin synthesis. Fourth, magnesium-dependent phosphatidate cytidylyltransferase catalyzes the conversion of PA into CDP-diacylglycerol. Fifth, CDP-diacylglycerol--glycerol-3-phosphate 3-phosphatidyltransferase synthesizes phosphatidylglycerophosphate (PGP). Sixth, phosphatidylglycerophosphatase and protein-tyrosine phosphatase dephosphorylates PGP to form phosphatidylglycerol (PG). Last, cardiolipin synthase catalyzes the synthesis of cardiolipin by transferring a phosphatidyl group from a second CDP-diacylglycerol to PG. It requires a divalent metal cation cofactor.

Reactions among these elements:
1. Dihydroxyacetone phosphate + NADH => Glycerol 3-phosphate + NAD; enzyme: Glycerol-3-phosphate dehydrogenase [NAD(+)], cytoplasmic (GPD1)
2. LysoPA(16:1(9Z)/0:0) + Linoleoyl-CoA => PA(16:1(9Z)/18:2(9Z,12Z)) + Coenzyme A; enzyme: 1-Acyl-sn-glycerol-3-phosphate acyltransferase epsilon (AGPAT5)
3. Cytidine triphosphate + PA(16:1(9Z)/18:2(9Z,12Z)) => Pyrophosphate + CDP-DG(16:1(9Z)/18:2(9Z,12Z)); enzyme: Phosphatidate cytidylyltransferase 2 (CDS2)
4. CDP-DG(16:1(9Z)/18:2(9Z,12Z)) + Glycerol 3-phosphate => PGP(16:1(9Z)/18:2(9Z,12Z)) + Cytidine monophosphate; enzyme: CDP-diacylglycerol--glycerol-3-phosphate 3-phosphatidyltransferase, mitochondrial (PGS1)

Proteins:
Glycerol-3-phosphate dehydrogenase [NAD(+)], cytoplasmic (GPD1, P21695); 1-Acyl-sn-glycerol-3-phosphate acyltransferase epsilon (AGPAT5, Q9NUQ2); Phosphatidate cytidylyltransferase 2 (CDS2, O95674); CDP-diacylglycerol--glycerol-3-phosphate 3-phosphatidyltransferase, mitochondrial (PGS1, Q32NB8); Phosphatidylglycerophosphatase and protein-tyrosine phosphatase 1 (PTPMT1, Q8WUK0); Cardiolipin synthase (CRLS1, Q9UJA2); Glycerol-3-phosphate acyltransferase

Genes in the diagram:
GPAM

Metabolites:
CDP-DG(16:1(9Z)/18:2(9Z,12Z)); Coenzyme A; Cytidine monophosphate; Cytidine triphosphate; Dihydroxyacetone phosphate; Glycerol 3-phosphate; Hydrogen Ion; Linoleoyl-CoA; LysoPA(16:1(9Z)/0:0); NAD; NADH; PA(16:1(9Z)/18:2(9Z,12Z)); PG(16:0/16:0); PGP(16:1(9Z)/18:2(9Z,12Z)); Phosphate; Pyrophosphate; Water

References:
PMID 16678169, PMID 21173190, PMID 22409430, PMID 18238778, PMID 16460752, PMID 24549054, PMID 7772607, PMID 14702039, PMID 17974005